One subsystem of SRR9206127.asm1 (Gibbons-Lab/2021_microbiome_course_data), a genome-scale metabolic model of an organism or community that the file does not name: 6 reactions and 3 genes.
The model file names no subsystems; reactions are grouped by the subsystem or pathway that their identifiers have in BiGG, VMH, KEGG or MetaCyc, so a group may be only a fragment of its pathway.

reaction | equation | compartment | EC | gene rule | PMID
2 Methylprop 2 enoyl CoA  2 Methylbut 2 enoyl CoA | Trans-2-Methylbut-2-enoyl-CoA + H2O → (S)-3-Hydroxy-2-methylbutyryl-CoA | cytosol | 4.2.1.17 | - | -
3 hydroxyacyl CoA dehydrogenase  2 Methylacetoacetyl CoA | (S)-3-Hydroxy-2-methylbutyryl-CoA + NAD+ ⇌ 2-Methyl-3-acetoacetyl-CoA + H+ + NADH | cytosol | 1.1.1.178, 1.1.1.35 | k141_49_57 | -
2-Methylacetyl-CoA thiolase | 2-Methyl-3-acetoacetyl-CoA + CoA → Acetyl-CoA + Propanoyl-CoA | cytosol | 2.3.1.16, 2.3.1.9 | - | -
2-oxoisovalerate dehydrogenase (acylating; 4-methyl-2-oxopentaoate) | 4-Methyl-2-oxopentanoate + CoA + NAD+ ⇌ CO2 + Isovaleryl-CoA + NADH | cytosol | 1.2.1.25 | k141_21_1 or k141_38_172 | -
2-oxoisovalerate dehydrogenase (acylating; 3-methyl-2-oxobutanoate) | 3-Methyl-2-oxobutanoate + CoA + NAD+ → CO2 + Isobutyryl-CoA + NADH | cytosol | 1.2.1.25 | k141_21_1 or k141_38_172 | -
2-oxoisovalerate dehydrogenase (acylating; 3-methyl-2-oxopentanoate) | (S)-3-Methyl-2-oxopentanoate + CoA + NAD+ → 2-Methylbutanoyl-CoA + CO2 + NADH | cytosol | 1.2.1.25 | k141_21_1 or k141_38_172 | -

Subsystem: Valine, leucine and isoleucine degradation